Pyrimidine metabolism in Acidipropionibacterium acidipropionici CGMCC 1 2230
Subsystem of EMBL GEMs Acidipropionibacterium acidipropionici CGMCC 1 2230, a genome-scale metabolic model of Acidipropionibacterium acidipropionici CGMCC 1 2230. It holds 4 reactions and 3 genes.
The model file names no subsystems; reactions are grouped by the subsystem or pathway that their identifiers have in BiGG, VMH, KEGG or MetaCyc, so a group may be only a fragment of its pathway.

1. DCMP deaminase (DCMPDA), EC 3.5.4.12
   DCMP + H+ + H2O ⇌ DUMP + Ammonium  (cytosol)
   Genes: ASQ49_RS08755

2. DCTP deaminase (DCTPD2), EC 3.5.4.13
   CTP + H+ + H2O → Ammonium + UTP  (cytosol)
   Genes: WP_081583362.1

3. ITP:cytidine 5'-phosphotransferase (ITCY), EC 2.7.1.48
   Cytidine + ITP → CMP + H+ + IDP  (cytosol)
   Genes: ASQ49_RS07405

4. Uridine kinase (ITP:Uridine) (URIK3), EC 2.7.1.48
   ITP + Uridine → H+ + IDP + UMP  (cytosol)
   Genes: ASQ49_RS07405